Folate Metabolism in an organism or community that the file does not name
Subsystem of NT5037 (franciscozorrilla/melanie_screen_GEMs), a genome-scale metabolic model of an organism or community that the file does not name. It holds 13 reactions and 14 genes.
The model file names no subsystems; reactions are grouped by the subsystem or pathway that their identifiers have in BiGG, VMH, KEGG or MetaCyc, so a group may be only a fragment of its pathway.

1. Glycolaldehyde dehydrogenase (GCALDD), EC 1.2.1.21
   Glycolaldehyde + H2O + NAD+ => Glycolate + 2 H+ + NADH  (cytosol)

2. Dihydrofolate reductase (DHFOR2)
   7,8-Dihydrofolate + NADP+ <=> NADPH + Folate  (cytosol)
   Genes: NC_014376_1_2898

3. Folate reductase (FOLR2), EC 1.5.1.3
   NADPH + Folate => 7,8-Dihydrofolate + NADP+  (cytosol)
   Genes: NC_014376_1_2898

4. 5 formethyltetrahydrofolate cyclo ligase (FTHFCL), EC 6.3.3.2
   5-Formyltetrahydrofolate + ATP => ADP + 5,10-Methenyltetrahydrofolate + Phosphate  (cytosol)
   Genes: NC_014376_1_2040

5. Methenyltetrahydrofolate cyclohydrolase (MTHFC), EC 3.5.4.9
   H2O + 5,10-Methenyltetrahydrofolate <=> 10-Formyltetrahydrofolate + H+  (cytosol)
   Genes: NC_014376_1_1134 or NC_014376_1_2110 or NC_014376_1_3228

6. Methylenetetrahydrofolate dehydrogenase (NADP) (MTHFD), EC 1.5.1.5
   5,10-Methylenetetrahydrofolate + NADP+ <=> 5,10-Methenyltetrahydrofolate + NADPH  (cytosol)
   Genes: NC_014376_1_1134

7. Tetrahydrofolate aminomethyltransferase (THFAT), EC 2.1.2.10
   H2O + 5,10-Methenyltetrahydrofolate => 5-Formyltetrahydrofolate + H+  (cytosol)
   Genes: NC_014376_1_654

8. 5-Formyltetrahydrofolate (GLUFT), EC 2.1.2.5
   5-Formyltetrahydrofolate + L-Glutamate + H+ => 5,6,7,8-Tetrahydrofolate + N-Formyl-L-glutamate  (cytosol)

9. Formate-tetrahydrofolate ligase (FTHFLi), EC 6.3.4.3
   ATP + Formate + 5,6,7,8-Tetrahydrofolate => 10-Formyltetrahydrofolate + ADP + Phosphate  (cytosol)
   Genes: NC_014376_1_1133

10. Glycine Cleavage System (GLYCL), EC 2.1.2.10
   Glycine + NAD+ + 5,6,7,8-Tetrahydrofolate => CO2 + 5,10-Methylenetetrahydrofolate + NADH + Ammonium  (cytosol)
   Genes: NC_014376_1_2824 or (NC_014376_1_1164 and NC_014376_1_1512 and NC_014376_1_1514 and NC_014376_1_1515) or (NC_014376_1_1164 and NC_014376_1_1512 and NC_014376_1_1513 and NC_014376_1_1514 and NC_014376_1_1515)

11. 5,10-methylenetetrahydrofolate reductase (NADH) (MTHFR2), EC 1.5.1.20
   2 H+ + 5,10-Methylenetetrahydrofolate + NADH => 5-Methyltetrahydrofolate + NAD+  (cytosol)
   Genes: NC_014376_1_2434

12. 5,10-methylenetetrahydrofolate reductase (NADH) (MTHFR2_1), EC 1.5.1.20
   H+ + 5,10-Methylenetetrahydrofolate + NADH => 5-Methyltetrahydrofolate + NAD+  (cytosol)
   Genes: NC_014376_1_2434

13. 5 10 methylenetetrahydrofolatereductase  NADPH (MTHFR3), EC 1.5.1.20
   2 H+ + 5,10-Methylenetetrahydrofolate + NADPH => 5-Methyltetrahydrofolate + NADP+  (cytosol)
   Genes: NC_014376_1_2434